Phospholipid Biosynthesis CL(14:0/16:0/18:1(9Z)/14:0) (PW650304)

Organism: Raoultella planticola
Category: Metabolic
Propagated by homology from PW001037

Description:
Phospholipids are membrane components in E. coli. The major phospholipids of E. coli are phosphatidylethanolamine, phosphatidylglycerol, and cardiolipin. All phospholipids contain sn-glycerol-3-phosphate esterified with fatty acids at the sn-1 and sn-2 positions. The reaction starts from a glycerone phosphate (dihydroxyacetone phosphate) produced in glycolysis. The glycerone phosphate is transformed into an sn-glycerol 3-phosphate (glycerol 3 phosphate) by NADPH-driven glycerol-3-phosphate dehydrogenase. sn-Glycerol 3-phosphate is transformed to a 1-acyl-sn-glycerol 3-phosphate (lysophosphatidic acid). This can be achieved by an sn-glycerol-3-phosphate acyltransferase that interacts either with a long-chain acyl-CoA or with an acyl-[acp]. The 1-acyl-sn-glycerol 3-phosphate is transformed into a 1,2-diacyl-sn-glycerol 3-phosphate (phosphatidic acid) through a 1-acylglycerol-3-phosphate O-acyltransferase. This compound is then converted into a CPD-diacylglycerol through a CTP phosphatidate cytididyltransferase. CPD-diacylglycerol can be transformed either into an L-1-phosphatidylserine or an L-1-phosphatidylglycerol-phosphate through a phosphatidylserine synthase or a phosphatidylglycerophosphate synthase, respectively. The L-1-phosphatidylserine transforms into L-1-phosphatidylethanolamine through a phosphatidylserine decarboxylase. On the other hand, L-1-phosphatidylglycerol-phosphate gets transformed into an L-1-phosphatidyl-glycerol through a phosphatidylglycerophosphatase. These 2 products combine to produce a cardiolipin and an ethanolamine. The L-1 phosphatidyl-glycerol can also interact with cardiolipin synthase resulting in a glycerol and a cardiolipin.

Reactions among these elements:
1. PG(18:1(9Z)/14:0) + PG(14:0/16:0) => Glycerol + CL(14:0/16:0/18:1(9Z)/14:0); catalyst: cardiolipin synthase
2. PA(14:0/16:0) + Hydrogen Ion + Cytidine triphosphate => Pyrophosphate + CDP-DG(14:0/16:0); catalyst: Phosphatidate cytidylyltransferase

Proteins:
L-gulonate 3-dehydrogenase; 1-acyl-sn-glycerol-3-phosphate acyltransferase; Phosphatidate cytidylyltransferase; Cardiolipin synthase B; CDP-diacylglycerol--glycerol-3-phosphate 3-phosphatidyltransferase; Phosphatidylglycerophosphatase A; Cardiolipin synthase A; Cardiolipin synthase; Pyruvate dehydrogenase

Genes in the diagram:
pKpNDM1_00225, plsC, ybhO, uca, pgsA, pgpB, pgpA, cls

Metabolites:
acyl-[acp] ; a holo-[acyl-carrier protein]; Carbon dioxide; CDP-DG(14:0/16:0); CDP-DG(18:1(9Z)/14:0); CL(14:0/16:0/18:1(9Z)/14:0); Coenzyme A; Cytidine monophosphate; Cytidine triphosphate; Dihydroxyacetone phosphate; diphosphate; Ethanolamine; Glycerol; Glycerol 3-phosphate; Hydrogen Ion; L-Serine; LysoPA(14:0/0:0); NADP; NADPH; PA(14:0/16:0); PE(14:0/16:0); PG(14:0/16:0); PG(18:1(9Z)/14:0); PGP(18:1(9Z)/14:0); Phosphate; PS(14:0/16:0); Pyrophosphate; Tetradecanoyl-CoA ; Water